A KEGG organism pathway
Organism: Streptomyces sp. PBH53 (Prokaryotes > Bacteria > Actinomycetota > Streptomyces)
The steps and any description are KEGG's general ones. This genome's genes are matched to them by orthology.

Reactions
* L-Selenocysteine => L-Alanine + Hydrogen selenide. L-Selenocysteine + Reduced acceptor <=> Hydrogen selenide + L-Alanine + Acceptor (R03599, EC 4.4.1.16). Catalysed by cysteine desulfurase / selenocysteine lyase: QR97_27560, QR97_29590.
* Hydrogen selenide => Selenophosphoric acid. ATP + Hydrogen selenide + H2O <=> AMP + Selenophosphoric acid + Orthophosphate (R03595, EC 2.7.9.3). Catalysed by selenide, water dikinase: QR97_36320.
* L-Seryl-tRNA(Sec) + Selenophosphoric acid => L-Selenocysteinyl-tRNA(Sec). L-Seryl-tRNA(Sec) + Selenophosphoric acid <=> L-Selenocysteinyl-tRNA(Sec) + Orthophosphate (R08219, EC 2.9.1.1). Catalysed by L-seryl-tRNA(Ser) seleniumtransferase: QR97_36330.
* Selenate => Adenylyl selenate. ATP + Selenate <=> Diphosphate + Adenylyl selenate (R04929, EC 2.7.7.4). Catalysed by sulfate adenylyltransferase subunit 1: QR97_22940; sulfate adenylyltransferase subunit 2: QR97_22945.
* Se-Methyl-L-selenocysteine => Methaneselenol. Se-Methyl-L-selenocysteine + H2O <=> Pyruvate + Ammonia + Methaneselenol (R09366, EC 4.4.1.1). Catalysed by cystathionine gamma-lyase: QR97_04065, QR97_11435.
* L-Selenocysteine => L-Selenocystathionine. O-Phosphorylhomoserine + L-Selenocysteine <=> L-Selenocystathionine + Orthophosphate (R04944, EC 2.5.1.48). Catalysed by cystathionine gamma-synthase: QR97_16950, QR97_20885.
* L-Selenocystathionine => Selenohomocysteine. L-Selenocystathionine + H2O <=> Selenohomocysteine + Ammonia + Pyruvate (R04941, EC 4.4.1.13). Catalysed by cysteine-S-conjugate beta-lyase: QR97_33900.
* Selenohomocysteine => L-Selenomethionine. Selenohomocysteine + 5-Methyltetrahydropteroyltri-L-glutamate <=> L-Selenomethionine + Tetrahydropteroyltri-L-glutamate (R09365, EC 2.1.1.13). Catalysed by 5-methyltetrahydrofolate--homocysteine methyltransferase: QR97_21285.
* L-Selenomethionine => Methaneselenol. L-Selenomethionine + H2O <=> Methaneselenol + Ammonia + 2-Oxobutanoate (R04770, EC 4.4.1.1, 4.4.1.11). Catalysed by cystathionine gamma-lyase: QR97_04065, QR97_11435; methionine-gamma-lyase: QR97_19955.
* L-Selenomethionine => Selenomethionyl-tRNA(Met). ATP + L-Selenomethionine + tRNA(Met) <=> AMP + Diphosphate + Selenomethionyl-tRNA(Met) (R04773, EC 6.1.1.10). Catalysed by methionyl-tRNA synthetase: QR97_10995, QR97_19530.
* L-Selenocysteine => L-Selenocystathionine. O-Succinyl-L-homoserine + L-Selenocysteine <=> L-Selenocystathionine + Succinate (R04946, EC 2.5.1.48). Catalysed by cystathionine gamma-synthase: QR97_16950, QR97_20885.
* Selenite => Hydrogen selenide. Hydrogen selenide + 3 NADP+ + 3 H2O <=> Selenite + 3 NADPH + 5 H+ (R03596, EC 1.8.1.9). Catalysed by thioredoxin reductase (NADPH): QR97_04225.
* Methylselenic acid => Methaneselenol. 2 NADPH + 2 H+ + Methylselenic acid <=> 2 NADP+ + 2 H2O + Methaneselenol (R09372, EC 1.8.1.9). Catalysed by thioredoxin reductase (NADPH): QR97_04225.

Compounds on the reference map, across all species
Protein; L-Alanine; Hydrogen selenide; Dimethyl selenide; Selenophosphoric acid; L-Selenomethionine; Selenomethionyl-tRNA(Met); Selenite; Adenylyl selenate; L-Selenocysteine; Se-Methyl-L-selenocysteine; Se-Methylselenomethionine; gamma-Glutamyl-Se-methylselenocysteine; Selenate; Selenohomocysteine; L-Selenocystathionine; Methaneselenol; L-Seryl-tRNA(Sec); L-Selenocysteinyl-tRNA(Sec); O-Phosphoseryl-tRNA(Sec); Selenodiglutathione; Glutathioselenol; Trimethylselenonium; 1-Methylseleno-N-acetyl-D-galactosamine; Methylselenic acid; Methylselenopyruvate; Methylselenocysteine Se-oxide

This pathway is Selenocompound metabolism - Streptomyces sp. PBH53.
KEGG pathway stpb00450
Class: Metabolism > Metabolism of other amino acids
